Phenylalanine metabolism in Klebsiella pneumoniae 1191100241
Subsystem of AGORA2 Klebsiella pneumoniae 1191100241, a genome-scale metabolic model of Klebsiella pneumoniae 1191100241, version 2.01. It holds 28 reactions and 46 genes.
Reactions are grouped by the subsystem they have in other AGORA2 strains.

reaction | equation | compartment | EC | gene rule | PMID
3-hydroxycinnamate hydroxylase | 3-hydroxycinnamic acid + H+ + NADH + O2 → 2,3-dihydroxicinnamic acid + H2O + NAD+ | cytoplasm | 1.14.13.- | ISC_RS0104515 | -
2,3-dihydroxycinnamate 1,2-dioxygenase | 2,3-dihydroxicinnamic acid + O2 → H+ + 2-hydroxy-6-ketononatrienedioate | cytoplasm | 1.13.11.16 | ISC_RS0104510 | -
2-hydroxy-6-ketononotrienedioate hydrolase | H2O + 2-hydroxy-6-ketononatrienedioate → Fumarate + H+ + 2-Oxopent-4-enoate | cytoplasm | 3.7.1.14 | ISC_RS0104505 | -
2-oxopent-4-enoate hydratase | H2O + 2-Oxopent-4-enoate → 4-Hydroxy-2-oxopentanoate | cytoplasm | 4.2.1.80 | WP_002908598.1 or ISC_RS0104500 | -
4-hydroxy-2-oxopentanoate aldolase | 4-Hydroxy-2-oxopentanoate → Acetaldehyde + Pyruvate | cytoplasm | 4.1.3.39 | ISC_RS0104490 or WP_004200233.1 or WP_004200233.1 or ISC_RS0104490 | -
3-(3-hydroxy-phenyl)propionate hydroxylase | 3-(3-hydroxy-phenyl)propionate + H+ + NADH + O2 → 3-(2,3-Dihydroxyphenyl)propanoate + H2O + NAD+ | cytoplasm | 1.14.13.- | ISC_RS0104515 | -
2,3-dihydroxypheylpropionate 1,2-dioxygenase | 3-(2,3-Dihydroxyphenyl)propanoate + O2 → H+ + 2-Hydroxy-6-oxonona-2,4-diene-1,9-dioate | cytoplasm | 1.13.11.16 | ISC_RS0104510 | -
2-hydroxy-6-ketonona-2,4-dienedioic acid hydrolase | H2O + 2-Hydroxy-6-oxonona-2,4-diene-1,9-dioate → H+ + 2-Oxopent-4-enoate + Succinate | cytoplasm | 3.7.1.- | ISC_RS0104505 | -
3-deoxy-D-arabino-heptulosonate 7-phosphate synthetase | D-Erythrose 4-phosphate + H2O + Phosphoenolpyruvate → 2-Dehydro-3-deoxy-D-arabino-heptonate 7-phosphate + phosphate | cytoplasm | 4.1.2.15 | (ISC_RS0123255 or ISC_RS0116760) and unknown genes | -
3-dehydroquinate synthase | 2-Dehydro-3-deoxy-D-arabino-heptonate 7-phosphate → 3-Dehydroquinate + phosphate | cytoplasm | 4.2.3.4 | ISC_RS0100445 or WP_004150047.1 | -
3-dehydroquinate dehydratase, irreversible | 3-Dehydroquinate → 3-Dehydroshikimate + H2O | cytoplasm | 4.2.1.10 | ISC_RS0114915 or ISC_RS0114135 or WP_019725248.1 | -
shikimate dehydrogenase | 3-Dehydroshikimate + H+ + NADPH ⇌ NADP+ + Shikimate | cytoplasm | 1.1.1.25 | ISC_RS0113065 or ISC_RS0111240 or ISC_RS0104545 or ISC_RS0114925 or WP_019705321.1 or WP_004200245.1 or WP_002919126.1 or WP_002888460.1 | -
shikimate kinase | ATP + Shikimate → ADP + H+ + Shikimate 5-phosphate | cytoplasm | 2.7.1.71 | ISC_RS0100450 or WP_016946570.1 or ISC_RS0124640 or WP_002920267.1 | -
3-phosphoshikimate 1-carboxyvinyltransferase | Phosphoenolpyruvate + Shikimate 5-phosphate ⇌ 5-O-(1-Carboxyvinyl)-3-phosphoshikimate + phosphate | cytoplasm | 2.5.1.19 | ISC_RS0126030 | -
chorismate synthase | 5-O-(1-Carboxyvinyl)-3-phosphoshikimate → chorismate + phosphate | cytoplasm | 4.2.3.5 | WP_002913342.1 or ISC_RS0116960 | -
chorismate mutase | chorismate → Prephenate | cytoplasm | 5.4.99.5 | - | -
L-arogenate aminotransferase | L-Arogenate + 2-Oxoglutarate ⇌ L-glutamate + Prephenate | cytoplasm | - | WP_004174227.1 or ISC_RS0127295 | -
Phenylalanine Transaminase | 2-Oxoglutarate + L-phenylalanine ⇌ L-glutamate + keto-phenylpyruvate | cytoplasm | 2.6.1.1, 2.6.1.42, 2.6.1.5, 2.6.1.57, 2.6.1.58, 2.6.1.9 | ISC_RS0122550 or ISC_RS0124810 | -
Phenylpyruvate:Oxygen Oxidoreductase (Hydroxylating, Decarboxylating) | O2 + keto-phenylpyruvate → 2-Hydroxyphenylacetate + CO2 | cytoplasm | 1.13.11.27 | ISC_RS0104555 or WP_004200247.1 or ISC_RS0104555 or WP_004200247.1 | -
L-arogenate:2-oxoglutarate aminotransferase | L-Arogenate + Oxaloacetate ⇌ L-aspartate + Prephenate | cytoplasm | 2.6.1.57 | ISC_RS0124810 or ISC_RS0122550 or ISC_RS0127155 or ISC_RS0128455 | -
prephenate dehydratase | H+ + Prephenate → CO2 + H2O + keto-phenylpyruvate | cytoplasm | 4.2.1.51 | - | -
Quinate:NAD+ 5-oxidoreductase | NAD+ + Quinate ⇌ 3-Dehydroquinate + H+ + NADH | cytoplasm | - | WP_004200108.1 | -
Melilotate 3-monooxygenase | H+ + Melilotate + NADH + O2 → 3-(2,3-Dihydroxyphenyl)propanoate + H2O + NAD+ | cytoplasm | 1.14.13.4 | ISC_RS0104515 | -
L-Phenylalanine Carboxy-Lyase | H+ + L-phenylalanine → CO2 + 2-phenylethanamine | cytoplasm | 4.1.1.28, 4.1.1.53 | WP_032444366.1 or ISC_RS0121390 | -
L-Phenylalanine ammonia-lyase | L-phenylalanine ⇌ trans-Cinnamate + Ammonium | cytoplasm | - | ISC_RS0100970 or WP_002895420.1 | -
Quinate:pyrroloquinoline-quinone 5-oxidoreductase | Pyrroloquinoline-quinone + Quinate → 3-Dehydroquinate + Reduced pyrroloquinoline-quinone | cytoplasm | 1.1.99.25 | ISC_RS0110245 | -
Phenylacetaldehyde:NAD+ Oxidoreductase Phenylalanine Metabolism Styrene Degradation | H2O + NAD+ + phenylacetaldehyde → 2 H+ + NADH + phenylacetate | cytoplasm | 1.2.1.5 | WP_004151587.1 or ISC_RS0124685 | -
Phenylacetate Coenzyme A Ligase | ATP + CoA + phenylacetate → AMP + phenylacetyl-CoA(4-) + Diphosphate | cytoplasm | 6.2.1.30 | ISC_RS0127230 | -

Genes: ISC_RS0104515, WP_002913342.1, ISC_RS0116960, ISC_RS0123255, ISC_RS0116760, ISC_RS0104510, ISC_RS0100445, WP_004150047.1, ISC_RS0114915, ISC_RS0114135, WP_019725248.1, ISC_RS0104505, ISC_RS0104490, WP_004200233.1, WP_004174227.1, ISC_RS0127295, ISC_RS0124810, ISC_RS0122550, ISC_RS0127155, ISC_RS0128455, WP_002908598.1, ISC_RS0104500, ISC_RS0127230, WP_032444366.1, ISC_RS0121390, ISC_RS0104555, WP_004200247.1, ISC_RS0126030, ISC_RS0100970, WP_002895420.1, WP_004200108.1, ISC_RS0110245, ISC_RS0113065, ISC_RS0111240, ISC_RS0104545, ISC_RS0114925, WP_019705321.1, WP_004200245.1, WP_002919126.1, WP_002888460.1, ISC_RS0100450, WP_016946570.1, ISC_RS0124640, WP_002920267.1, WP_004151587.1, ISC_RS0124685